One subsystem of AGORA2 Escherichia coli ATCC 8739, a genome-scale metabolic model of Escherichia coli ATCC 8739, version 2.01: 204 reactions and 75 genes (part 2 of 2).

105. isotetradecanoyl-1-acylglycerol-3-phosphate O-acyltransferase, EC 2.3.1.51
   1-isotetradecanoyl-sn-glycerol 3-phosphate (12-methyl-tridecanoyl, iso-C14) + fa1coa,Iso-C14:0 CoA Isotetradecanoyl-CoA → Coenzyme A + proton + 1,2-diisotetradecanoyl-sn-glycerol 3-phosphate (12-methyl-tridecanoyl, iso-C14)  (cytosol)
   Genes: WP_000965722.1 or ECOLC_RS03605
   MetaNetX MNXR28673

106. isotetradecanoyl-phosphatidate cytidylyltransferase, EC 2.7.7.41
   CTP + proton + 1,2-diisotetradecanoyl-sn-glycerol 3-phosphate (12-methyl-tridecanoyl, iso-C14) → CDP-1,2-diisotetradecanoylglycerol (12-methyl-tridecanoyl, iso-C14) + Diphosphate  (cytosol)
   Genes: ECOLC_RS12045 or ECOLC_RS18730 or WP_000922429.1
   MetaNetX MNXR80503

107. isotetradecanoyl-CDPdiacylglycerolsn-glycerol-3-phosphate 3-phosphatidyltransferase, EC 2.7.8.5
   CDP-1,2-diisotetradecanoylglycerol (12-methyl-tridecanoyl, iso-C14) + Glycerol 3-phosphate → CMP + proton + Phosphatidylglycerophosphate (12-methyltridecanoyl, iso-C14)  (cytosol)
   Genes: WP_001160187.1 or ECOLC_RS09260 or ECOLC_RS12050
   MetaNetX MNXR28718

108. isotetradecanoyl-Phosphatidylglycerophosphate phosphohydrolase, EC 3.1.3.27
   Water + Phosphatidylglycerophosphate (12-methyltridecanoyl, iso-C14) → Phosphatidylglycerol (12-methyltridecanoyl, iso-C14) + hydrogenphosphate  (cytosol)
   Genes: (WP_000154044.1 or ECOLC_RS17275) or (ECOLC_RS12575 or WP_001256538.1)
   MetaNetX MNXR28724

109. isotetradecanoyl-CDPdiacylglycerol-serine O-phosphatidyltransferase, EC 2.7.8.8
   CDP-1,2-diisotetradecanoylglycerol (12-methyl-tridecanoyl, iso-C14) + L-serine → CMP + proton + Phosphatidylserine (12-methyl-tridecanoyl, iso-C14)  (cytosol)
   Genes: ECOLC_RS05865
   MetaNetX MNXR28685

110. isotetradecanoyl-phosphatidylserine decarboxylase, EC 4.1.1.65
   proton + Phosphatidylserine (12-methyl-tridecanoyl, iso-C14) → Carbon dioxide + Phosphatidylethanolamine (12-methyl-tridecanoyl, iso-C14)  (cytosol)
   Genes: ECOLC_RS20710
   MetaNetX MNXR28691

111. isopentadecanoyl-glycerol-3-phosphate O-acyltransferase, EC 2.3.1.15
   Glycerol 3-phosphate + proton + fa3coa,Iso-C15:0 CoA Isopentadecanoyl-CoA → 1-isopentadecanoyl-sn-glycerol 3-phosphate (13-methyl-tetradecanoyl, iso-C15) + Coenzyme A  (cytosol)
   Genes: (ECOLC_RS21430 or WP_001272796.1) or (ECOLC_RS13470 and ECOLC_RS03390)
   MetaNetX MNXR28665

112. isopentadecanoyl-1-acylglycerol-3-phosphate O-acyltransferase, EC 2.3.1.51
   1-isopentadecanoyl-sn-glycerol 3-phosphate (13-methyl-tetradecanoyl, iso-C15) + fa3coa,Iso-C15:0 CoA Isopentadecanoyl-CoA → Coenzyme A + proton + 1,2-diisopentadecanoyl-sn-glycerol 3-phosphate (13-methyl-tetradecanoyl, iso-C15)  (cytosol)
   Genes: ECOLC_RS03605 or WP_000965722.1
   MetaNetX MNXR28674

113. isopentadecanoyl-phosphatidate cytidylyltransferase, EC 2.7.7.41
   CTP + proton + 1,2-diisopentadecanoyl-sn-glycerol 3-phosphate (13-methyl-tetradecanoyl, iso-C15) → CDP-1,2-diisopentadecanoylglycerol (13-methyl-tetradecanoyl, iso-C15) + Diphosphate  (cytosol)
   Genes: WP_000922429.1 or ECOLC_RS18730 or ECOLC_RS12045
   MetaNetX MNXR80504

114. isopentadecanoyl-CDPdiacylglycerolsn-glycerol-3-phosphate 3-phosphatidyltransferase, EC 2.7.8.5
   CDP-1,2-diisopentadecanoylglycerol (13-methyl-tetradecanoyl, iso-C15) + Glycerol 3-phosphate → CMP + proton + Phosphatidylglycerophosphate (13-methyltetradecanoyl, iso-C15)  (cytosol)
   Genes: ECOLC_RS09260 or WP_001160187.1 or ECOLC_RS12050
   MetaNetX MNXR28719

115. isopentadecanoyl-Phosphatidylglycerophosphate phosphohydrolase, EC 3.1.3.27
   Water + Phosphatidylglycerophosphate (13-methyltetradecanoyl, iso-C15) → Phosphatidylglycerol (13-methyltetradecanoyl, iso-C15) + hydrogenphosphate  (cytosol)
   Genes: (ECOLC_RS17275 or WP_000154044.1) or (WP_001256538.1 or ECOLC_RS12575)
   MetaNetX MNXR28725

116. isopentadecanoyl-CDPdiacylglycerol-serine O-phosphatidyltransferase, EC 2.7.8.8
   CDP-1,2-diisopentadecanoylglycerol (13-methyl-tetradecanoyl, iso-C15) + L-serine → CMP + proton + Phosphatidylserine (13-methyl-tetradecanoyl, iso-C15)  (cytosol)
   Genes: ECOLC_RS05865
   MetaNetX MNXR28686

117. isopentadecanoyl-phosphatidylserine decarboxylase, EC 4.1.1.65
   proton + Phosphatidylserine (13-methyl-tetradecanoyl, iso-C15) → Carbon dioxide + Phosphatidylethanolamine (13-methyl-tetradecanoyl, iso-C15)  (cytosol)
   Genes: ECOLC_RS20710
   MetaNetX MNXR28692

118. isohexadecanoyl-glycerol-3-phosphate O-acyltransferase, EC 2.3.1.15
   Glycerol 3-phosphate + proton + fa6coa,Iso-C16:0 CoA Isohexadecanoyl-CoA → 1-isohexadecanoyl-sn-glycerol 3-phosphate (14-methyl-pentadecanoyl, iso-C16) + Coenzyme A  (cytosol)
   Genes: (ECOLC_RS21430 or WP_001272796.1) or (ECOLC_RS13470 and ECOLC_RS03390)
   MetaNetX MNXR28667

119. isohexadecanoyl-1-acylglycerol-3-phosphate O-acyltransferase, EC 2.3.1.51
   1-isohexadecanoyl-sn-glycerol 3-phosphate (14-methyl-pentadecanoyl, iso-C16) + fa6coa,Iso-C16:0 CoA Isohexadecanoyl-CoA → Coenzyme A + proton + 1,2-diisohexadecanoyl-sn-glycerol 3-phosphate (14-methyl-pentadecanoyl, iso-C16)  (cytosol)
   Genes: WP_000965722.1 or ECOLC_RS03605
   MetaNetX MNXR28676

120. isohexadecanoyl-phosphatidate cytidylyltransferase, EC 2.7.7.41
   CTP + proton + 1,2-diisohexadecanoyl-sn-glycerol 3-phosphate (14-methyl-pentadecanoyl, iso-C16) → CDP-1,2-diisohexadecanoylglycerol (14-methyl-pentadecanoyl, iso-C16) + Diphosphate  (cytosol)
   Genes: ECOLC_RS12045 or ECOLC_RS18730 or WP_000922429.1
   MetaNetX MNXR80506

121. isohexadecanoyl-CDPdiacylglycerolsn-glycerol-3-phosphate 3-phosphatidyltransferase, EC 2.7.8.5
   CDP-1,2-diisohexadecanoylglycerol (14-methyl-pentadecanoyl, iso-C16) + Glycerol 3-phosphate → CMP + proton + Phosphatidylglycerophosphate (14-methylpentadecanoyl, iso-C16)  (cytosol)
   Genes: ECOLC_RS09260 or WP_001160187.1 or ECOLC_RS12050
   MetaNetX MNXR28721

122. isohexadecanoyl-Phosphatidylglycerophosphate phosphohydrolase, EC 3.1.3.27
   Water + Phosphatidylglycerophosphate (14-methylpentadecanoyl, iso-C16) → Phosphatidylglycerol (14-methylpentadecanoyl, iso-C16) + hydrogenphosphate  (cytosol)
   Genes: (WP_000154044.1 or ECOLC_RS17275) or (WP_001256538.1 or ECOLC_RS12575)
   MetaNetX MNXR28727

123. isohexadecanoyl-CDPdiacylglycerol-serine O-phosphatidyltransferase, EC 2.7.8.8
   CDP-1,2-diisohexadecanoylglycerol (14-methyl-pentadecanoyl, iso-C16) + L-serine → CMP + proton + Phosphatidylserine (14-methyl-pentadecanoyl, iso-C16)  (cytosol)
   Genes: ECOLC_RS05865
   MetaNetX MNXR28688

124. isohexadecanoyl-phosphatidylserine decarboxylase, EC 4.1.1.65
   proton + Phosphatidylserine (14-methyl-pentadecanoyl, iso-C16) → Carbon dioxide + Phosphatidylethanolamine (14-methyl-pentadecanoyl, iso-C16)  (cytosol)
   Genes: ECOLC_RS20710
   MetaNetX MNXR28694

125. isoheptadecanoyl-glycerol-3-phosphate O-acyltransferase, EC 2.3.1.15
   Glycerol 3-phosphate + fa11coa, Iso-C17:0 CoA Isoheptadecanoyl-CoA → 1-isoheptadecanoyl-sn-glycerol 3-phosphate (15-methyl-hexadecanoyl, iso-C17) + Coenzyme A  (cytosol)
   Genes: (WP_001272796.1 or ECOLC_RS21430) or (ECOLC_RS03390 and ECOLC_RS13470)
   MetaNetX MNXR28662

126. isoheptadecanoyl-1-acylglycerol-3-phosphate O-acyltransferase, EC 2.3.1.51
   1-isoheptadecanoyl-sn-glycerol 3-phosphate (15-methyl-hexadecanoyl, iso-C17) + fa11coa, Iso-C17:0 CoA Isoheptadecanoyl-CoA → Coenzyme A + 1,2-diisoheptadecanoyl-sn-glycerol 3-phosphate (15-methyl-hexadecanoyl, iso-C17)  (cytosol)
   Genes: ECOLC_RS03605 or WP_000965722.1
   MetaNetX MNXR28672

127. isoheptadecanoyl-phosphatidate cytidylyltransferase, EC 2.7.7.41
   CTP + proton + 1,2-diisoheptadecanoyl-sn-glycerol 3-phosphate (15-methyl-hexadecanoyl, iso-C17) → CDP-1,2-diisoheptadecanoylglycerol (15-methyl-hexadecanoyl, iso-C17) + Diphosphate  (cytosol)
   Genes: WP_000922429.1 or ECOLC_RS18730 or ECOLC_RS12045
   MetaNetX MNXR80501

128. isoheptadecanoyl-CDPdiacylglycerolsn-glycerol-3-phosphate 3-phosphatidyltransferase, EC 2.7.8.5
   CDP-1,2-diisoheptadecanoylglycerol (15-methyl-hexadecanoyl, iso-C17) + Glycerol 3-phosphate → CMP + proton + Phosphatidylglycerophosphate (15-methyl-hexadecanoyl, iso-C17)  (cytosol)
   Genes: ECOLC_RS12050 or WP_001160187.1 or ECOLC_RS09260
   MetaNetX MNXR28716

129. isoheptadecanoyl-Phosphatidylglycerophosphate phosphohydrolase, EC 3.1.3.27
   Water + Phosphatidylglycerophosphate (15-methyl-hexadecanoyl, iso-C17) → Phosphatidylglycerol (15-methyl-hexadecanoyl, iso-C17) + hydrogenphosphate  (cytosol)
   Genes: (ECOLC_RS17275 or WP_000154044.1) or (ECOLC_RS12575 or WP_001256538.1)
   MetaNetX MNXR28722

130. isoheptadecanoyl-CDPdiacylglycerol-serine O-phosphatidyltransferase, EC 2.7.8.8
   CDP-1,2-diisoheptadecanoylglycerol (15-methyl-hexadecanoyl, iso-C17) + L-serine → CMP + proton + Phosphatidylserine (15-methyl-hexadecanoyl, iso-C17)  (cytosol)
   Genes: ECOLC_RS05865
   MetaNetX MNXR28683

131. isoheptadecanoyl-phosphatidylserine decarboxylase, EC 4.1.1.65
   proton + Phosphatidylserine (15-methyl-hexadecanoyl, iso-C17) → Carbon dioxide + Phosphatidylethanolamine (15-methyl-hexadecanoyl, iso-C17)  (cytosol)
   Genes: ECOLC_RS20710
   MetaNetX MNXR28689

132. glycerol-3-phosphate cytidylyltransferase, EC 2.7.7.39
   CTP + Glycerol 3-phosphate + proton → CDPglycerol + Diphosphate  (cytosol)
   Genes: WP_000859524.1 or ECOLC_RS18135
   MetaNetX MNXR99874

133. Glycerol-3-Phosphate Dehydrogenase (NAD), EC 1.1.1.94
   Glycerol 3-phosphate + Nicotinamide adenine dinucleotide ⇌ Dihydroxyacetone phosphate + proton + Nicotinamide adenine dinucleotide - reduced  (cytosol)
   Genes: ECOLC_RS00530 or ECOLC_RS00530
   MetaNetX MNXR2438

134. Alkaline Phosphatase, EC 3.1.3.1
   Dihydroxyacetone phosphate + Water → glycerone + hydrogenphosphate  (cytosol)
   Genes: (ECOLC_RS17455 or WP_012304907.1) or (WP_000985541.1 or WP_000114293.1)
   MetaNetX MNXR662

135. Acyl-CoA:glycerone-phosphate O-acyltransferase
   Acyl coenzyme A + Dihydroxyacetone phosphate ⇌ 1-acylglycerone 3-phosphate(2-) + Coenzyme A + proton  (cytosol)
   Genes: ECOLC_RS21590 or WP_001122777.1

136. glycerol-3-phosphate dehydrogenase (NADP), EC 1.1.1.94
   Glycerol 3-phosphate + Nicotinamide adenine dinucleotide phosphate → Dihydroxyacetone phosphate + proton + Nicotinamide adenine dinucleotide phosphate - reduced  (cytosol)
   Genes: ECOLC_RS00530 or ECOLC_RS00530
   Rhea 11099; KEGG R00844; MetaNetX MNXR99877

137. glycerol-3-phosphate dehydrogenase (ubiquinone-8), EC 1.1.99.5
   Glycerol 3-phosphate + Ubiquinone-8 → Dihydroxyacetone phosphate + Ubiquinol-8  (cytosol)
   Genes: (ECOLC_RS01540 or WP_000448135.1) or ((WP_001209927.1 or ECOLC_RS07545) and ECOLC_RS07550)
   MetaNetX MNXR69074

138. glycerol-3-phosphate dehydrogenase (menaquinone-8), EC 1.1.99.5
   Glycerol 3-phosphate + Menaquinone 8 → Dihydroxyacetone phosphate + Menaquinol 8  (cytosol)
   Genes: (WP_000448135.1 or ECOLC_RS01540) or (ECOLC_RS07550 and (WP_001209927.1 or ECOLC_RS07545))
   MetaNetX MNXR26706

139. glycerol-3-phosphate dehydrogenase (demethylmenaquinone-8), EC 1.1.99.5
   2-Demethylmenaquinone 8 + Glycerol 3-phosphate → 2-Demethylmenaquinol 8 + Dihydroxyacetone phosphate  (cytosol)
   Genes: (WP_000448135.1 or ECOLC_RS01540) or (ECOLC_RS07550 and (WP_001209927.1 or ECOLC_RS07545))
   MetaNetX MNXR69075

140. glycerol 3 phosphate dehydrogenase FAD irreversible
   Flavin adenine dinucleotide oxidized + Glycerol 3-phosphate → Dihydroxyacetone phosphate + Flavin adenine dinucleotide reduced  (cytosol)
   Genes: (ECOLC_RS07545 or WP_001209927.1) or (ECOLC_RS01540 or WP_000448135.1) or ECOLC_RS07550

141. Phosphatidylserine syntase (n-C14:0), EC 2.7.8.8
   CDP-1,2-ditetradecanoylglycerol + L-serine → CMP + proton + phosphatidylserine (ditetradecanoyl, n-C14:0)  (cytosol)
   Genes: ECOLC_RS05865
   MetaNetX MNXR69813

142. Phosphatidylserine decarboxylase (n-C14:0), EC 4.1.1.65
   proton + phosphatidylserine (ditetradecanoyl, n-C14:0) → Carbon dioxide + phosphatidylethanolamine (ditetradecanoyl, n-C14:0)  (cytosol)
   Genes: ECOLC_RS20710
   MetaNetX MNXR69802

143. N-Acyl-L-amino-acid amidohydrolase
   N-Acyl-L-amino acid + Water ⇌ R total + proton + L-2-Amino acid  (cytosol)
   Genes: WP_001277801.1

144. 6-carboxyhexanoate-CoA ligase, EC 6.2.1.14
   ATP + Coenzyme A + Pimelate → AMP + Pimeloyl-CoA + Diphosphate  (cytosol)
   MetaNetX MNXR1141

145. diacylglycerol kinase (n-C12:0), EC 2.7.1.107
   1,2-Diacyl-sn-glycerol (didodecanoyl, n-C12:0) + ATP → ADP + proton + 1,2-didodecanoyl-sn-glycerol 3-phosphate  (cytosol)
   Genes: ECOLC_RS21425 or WP_000002907.1
   MetaNetX MNXR94179

146. diacylglycerol kinase (n-C14:0), EC 2.7.1.107
   1,2-Diacyl-sn-glycerol (ditetradecanoyl, n-C14:0) + ATP → ADP + proton + 1,2-ditetradecanoyl-sn-glycerol 3-phosphate  (cytosol)
   Genes: WP_000002907.1 or ECOLC_RS21425
   MetaNetX MNXR94180

147. diacylglycerol kinase (n-C14:1), EC 2.7.1.107
   1,2-Diacyl-sn-glycerol (ditetradec-7-enoyl, n-C14:1) + ATP → ADP + proton + 1,2-ditetradec-7-enoyl-sn-glycerol 3-phosphate  (cytosol)
   Genes: WP_000002907.1 or ECOLC_RS21425
   MetaNetX MNXR94181

148. diacylglycerol kinase (n-C16:0), EC 2.7.1.107
   1,2-Diacyl-sn-glycerol (dihexadecanoyl, n-C16:0) + ATP → ADP + proton + 1,2-dihexadecanoyl-sn-glycerol 3-phosphate  (cytosol)
   Genes: WP_000002907.1 or ECOLC_RS21425
   MetaNetX MNXR82117

149. diacylglycerol kinase (n-C16:1), EC 2.7.1.107
   1,2-Diacyl-sn-glycerol (dihexadec-9-enoyl, n-C16:1) + ATP → ADP + proton + 1,2-dihexadec-9-enoyl-sn-glycerol 3-phosphate  (cytosol)
   Genes: ECOLC_RS21425 or WP_000002907.1
   MetaNetX MNXR94182

150. diacylglycerol kinase (n-C18:0), EC 2.7.1.107
   1,2-Diacyl-sn-glycerol (dioctadecanoyl, n-C18:0) + ATP → ADP + proton + 1,2-dioctadecanoyl-sn-glycerol 3-phosphate  (cytosol)
   Genes: WP_000002907.1 or ECOLC_RS21425
   MetaNetX MNXR94183

151. diacylglycerol kinase (n-C18:1), EC 2.7.1.107
   1,2-Diacyl-sn-glycerol (dioctadec-11-enoyl, n-C18:1) + ATP → ADP + proton + 1,2-dioctadec-11-enoyl-sn-glycerol 3-phosphate  (cytosol)
   Genes: ECOLC_RS21425 or WP_000002907.1
   MetaNetX MNXR94184

152. Ethanolamine-Phosphate Cytidylyltransferase, EC 2.7.7.14
   (2-Aminoethyl)phosphonate + CTP + proton → CMP-2-aminoethylphosphonate + Diphosphate  (cytosol)
   Genes: ECOLC_RS16185

153. Glycerophosphodiester Phosphodiesterase (Glycerophosphocholine), EC 3.1.4.2, 3.1.4.46
   sn-Glycero-3-phosphocholine + Water → Choline + Glycerol 3-phosphate + proton  (cytosol)
   Genes: (ECOLC_RS01425 or WP_000073599.1 or WP_000768976.1) or ECOLC_RS07560
   Rhea 16064; KEGG R01030; MetaNetX MNXR100410

154. Choline dehydrogenase (NADP)
   Choline + Nicotinamide adenine dinucleotide phosphate ⇌ betaine aldehyde + proton + Nicotinamide adenine dinucleotide phosphate - reduced  (cytosol)
   Genes: WP_000645192.1 or ECOLC_RS22290 or ECOLC_RS00645 or WP_000855625.1 or WP_001058802.1 or ECOLC_RS20165 or ECOLC_RS12785 or ECOLC_RS11670 or ECOLC_RS17715

155. Phosphatidylcholine:Sterol O-Acyltransferase, EC 2.3.1.43
   cholesterol + Phosphatidylcholine → lysophosphatidylcholine + cholesterol ester  (cytosol)
   Genes: WP_000118797.1 or ECOLC_RS15380 or WP_000524970.1
   Rhea 21207; KEGG R02114

156. Lysolecithin 2,3-acylmutase
   2-Acyl-Sn-Glycero-3-Phosphocholine ⇌ lysophosphatidylcholine  (cytosol)
   Genes: WP_000071134.1 or ECOLC_RS02780

157. anteisoheptadecanoyl-Diacylglycerol kinase, EC 2.7.1.107
   1,2-Dianteisoheptadecanoyl-sn-glycerol + ATP → ADP + proton + 1,2-dianteisoheptadecanoyl-sn-glycerol 3-phosphate (14-methyl-hexadecanoyl, anteiso-C17)  (cytosol)
   Genes: ECOLC_RS21425 or WP_000002907.1
   MetaNetX MNXR28711

158. anteisopentadecanoyl-Diacylglycerol kinase, EC 2.7.1.107
   1,2-Dianteisopentadecanoyl-sn-glycerol + ATP → ADP + proton + 1,2-dianteisopentadecanoyl-sn-glycerol 3-phosphate (12-methyl-tetradecanoyl, anteiso-C15)  (cytosol)
   Genes: ECOLC_RS21425 or WP_000002907.1
   MetaNetX MNXR28714

159. isoheptadecanoyl-Diacylglycerol kinase, EC 2.7.1.107
   1,2-Diisoheptadecanoyl-sn-glycerol + ATP → ADP + proton + 1,2-diisoheptadecanoyl-sn-glycerol 3-phosphate (15-methyl-hexadecanoyl, iso-C17)  (cytosol)
   Genes: ECOLC_RS21425 or WP_000002907.1
   MetaNetX MNXR28710

160. isohexadecanoyl-Diacylglycerol kinase, EC 2.7.1.107
   1,2-Diisohexadecanoyl-sn-glycerol + ATP → ADP + proton + 1,2-diisohexadecanoyl-sn-glycerol 3-phosphate (14-methyl-pentadecanoyl, iso-C16)  (cytosol)
   Genes: ECOLC_RS21425 or WP_000002907.1
   MetaNetX MNXR28715

161. isopentadecanoyl-Diacylglycerol kinase, EC 2.7.1.107
   1,2-Diisopentadecanoyl-sn-glycerol + ATP → ADP + proton + 1,2-diisopentadecanoyl-sn-glycerol 3-phosphate (13-methyl-tetradecanoyl, iso-C15)  (cytosol)
   Genes: WP_000002907.1 or ECOLC_RS21425
   MetaNetX MNXR28713

162. isotetradecanoyl-Diacylglycerol kinase, EC 2.7.1.107
   1,2-Diisotetradecanoyl-sn-glycerol + ATP → ADP + proton + 1,2-diisotetradecanoyl-sn-glycerol 3-phosphate (12-methyl-tridecanoyl, iso-C14)  (cytosol)
   Genes: ECOLC_RS21425 or WP_000002907.1
   MetaNetX MNXR28712

163. Lysophospholipase L1 (2-acylglycerophosphoethanolamine, n-C12:0), EC 3.1.1.5
   1-Acyl-sn-glycero-3-phosphoethanolamine (n-C12:0) + Water → laurate + sn-Glycero-3-phosphoethanolamine + proton  (cytosol)
   Genes: WP_000487654.1 or ECOLC_RS22560
   MetaNetX MNXR94194

164. Glycerophosphodiester phosphodiesterase (Glycerophosphoethanolamine), EC 3.1.4.46
   sn-Glycero-3-phosphoethanolamine + Water → Ethanolamine + Glycerol 3-phosphate + proton  (cytosol)
   Genes: (ECOLC_RS01425 or WP_000073599.1 or WP_000768976.1) or ECOLC_RS07560
   MetaNetX MNXR2803

165. Lysophospholipase L1 (2-acylglycerophosphoethanolamine, n-C14:0), EC 3.1.1.5
   1-Acyl-sn-glycero-3-phosphoethanolamine (n-C14:0) + Water → sn-Glycero-3-phosphoethanolamine + proton + tetradecanoate (n-C14:0)  (cytosol)
   Genes: WP_000487654.1 or ECOLC_RS22560
   MetaNetX MNXR3277

166. Lysophospholipase L1 (2-acylglycerophosphoethanolamine, n-C14:1), EC 3.1.1.5
   1-Acyl-sn-glycero-3-phosphoethanolamine (n-C14:1) + Water → sn-Glycero-3-phosphoethanolamine + proton + tetradecenoate (n-C14:1)  (cytosol)
   Genes: ECOLC_RS22560 or WP_000487654.1
   MetaNetX MNXR94195

167. Lysophospholipase L1 (2-acylglycerophosphoethanolamine, n-C16:0), EC 3.1.1.5
   1-Acyl-sn-glycero-3-phosphoethanolamine (n-C16:0) + Water → sn-Glycero-3-phosphoethanolamine + proton + Hexadecanoate (n-C16:0)  (cytosol)
   Genes: ECOLC_RS22560 or WP_000487654.1
   MetaNetX MNXR3279

168. Lysophospholipase L1 (2-acylglycerophosphoethanolamine, n-C16:1), EC 3.1.1.5
   1-Acyl-sn-glycero-3-phosphoethanolamine (n-C16:1) + Water → sn-Glycero-3-phosphoethanolamine + proton + Hexadecenoate (n-C16:1)  (cytosol)
   Genes: ECOLC_RS22560 or WP_000487654.1
   MetaNetX MNXR94196

169. Lysophospholipase L1 (2-acylglycerophosphoethanolamine, n-C18:0), EC 3.1.1.5
   1-Acyl-sn-glycero-3-phosphoethanolamine (n-C18:0) + Water → sn-Glycero-3-phosphoethanolamine + proton + octadecanoate (n-C18:0)  (cytosol)
   Genes: WP_000487654.1 or ECOLC_RS22560
   MetaNetX MNXR80382

170. Lysophospholipase L1 (2-acylglycerophosphoethanolamine, n-C18:1), EC 3.1.1.5
   1-Acyl-sn-glycero-3-phosphoethanolamine (n-C18:1) + Water → sn-Glycero-3-phosphoethanolamine + proton + octadecenoate (n-C18:1)  (cytosol)
   Genes: WP_000487654.1 or ECOLC_RS22560
   MetaNetX MNXR80383

171. Lysophospholipase L1 (2-acylglycerophosphoglycerol, n-C12:0), EC 3.1.1.5
   1-Acyl-sn-glycero-3-phosphoglycerol (n-C12:0) + Water → laurate + Glycerophosphoglycerol + proton  (cytosol)
   Genes: WP_000487654.1 or ECOLC_RS22560
   MetaNetX MNXR94197

172. Glycerophosphodiester phosphodiesterase (Glycerophosphoglycerol), EC 3.1.4.46
   Glycerophosphoglycerol + Water → Glycerol 3-phosphate + Glycerol + proton  (cytosol)
   Genes: (WP_000073599.1 or WP_000768976.1 or ECOLC_RS01425) or ECOLC_RS07560
   MetaNetX MNXR69183

173. Lysophospholipase L1 (2-acylglycerophosphoglycerol, n-C14:0), EC 3.1.1.5
   1-Acyl-sn-glycero-3-phosphoglycerol (n-C14:0) + Water → Glycerophosphoglycerol + proton + tetradecanoate (n-C14:0)  (cytosol)
   Genes: ECOLC_RS22560 or WP_000487654.1
   MetaNetX MNXR94198

174. Lysophospholipase L1 (2-acylglycerophosphoglycerol, n-C14:1), EC 3.1.1.5
   1-Acyl-sn-glycero-3-phosphoglycerol (n-C14:1) + Water → Glycerophosphoglycerol + proton + tetradecenoate (n-C14:1)  (cytosol)
   Genes: WP_000487654.1 or ECOLC_RS22560
   MetaNetX MNXR94199

175. Lysophospholipase L1 (2-acylglycerophosphoglycerol, n-C16:0), EC 3.1.1.5
   1-Acyl-sn-glycero-3-phosphoglycerol (n-C16:0) + Water → Glycerophosphoglycerol + proton + Hexadecanoate (n-C16:0)  (cytosol)
   Genes: WP_000487654.1 or ECOLC_RS22560
   MetaNetX MNXR94200

176. Lysophospholipase L1 (2-acylglycerophosphoglycerol, n-C16:1), EC 3.1.1.5
   1-Acyl-sn-glycero-3-phosphoglycerol (n-C16:1) + Water → Glycerophosphoglycerol + proton + Hexadecenoate (n-C16:1)  (cytosol)
   Genes: ECOLC_RS22560 or WP_000487654.1
   MetaNetX MNXR94201

177. Lysophospholipase L1 (2-acylglycerophosphoglycerol, n-C18:0), EC 3.1.1.5
   1-Acyl-sn-glycero-3-phosphoglycerol (n-C18:0) + Water → Glycerophosphoglycerol + proton + octadecanoate (n-C18:0)  (cytosol)
   Genes: WP_000487654.1 or ECOLC_RS22560
   MetaNetX MNXR94202

178. Lysophospholipase L1 (2-acylglycerophosphoglycerol, n-C18:1), EC 3.1.1.5
   1-Acyl-sn-glycero-3-phosphoglycerol (n-C18:1) + Water → Glycerophosphoglycerol + proton + octadecenoate (n-C18:1)  (cytosol)
   Genes: WP_000487654.1 or ECOLC_RS22560
   MetaNetX MNXR69346

179. Lysophospholipase L2 (2-acylglycerophosphotidate, n-C12:0), EC 3.1.1.5
   2-dodecanoyl-sn-glycerol 3-phosphate + Water → laurate + Glycerol 3-phosphate + 2 proton  (cytosol)
   Genes: ECOLC_RS22560 or WP_000487654.1
   MetaNetX MNXR69347

180. Lysophospholipase L2 (2-acylglycerophosphotidate, n-C14:0), EC 3.1.1.5
   2-tetradecanoyl-sn-glycerol 3-phosphate + Water → Glycerol 3-phosphate + 2 proton + tetradecanoate (n-C14:0)  (cytosol)
   Genes: WP_000487654.1 or ECOLC_RS22560
   MetaNetX MNXR69348

181. Lysophospholipase L2 (2-acylglycerophosphotidate, n-C14:1), EC 3.1.1.5
   2-tetradec-7-enoyl-sn-glycerol 3-phosphate + Water → Glycerol 3-phosphate + 2 proton + tetradecenoate (n-C14:1)  (cytosol)
   Genes: ECOLC_RS22560 or WP_000487654.1
   MetaNetX MNXR69349

182. Lysophospholipase L2 (2-acylglycerophosphotidate, n-C16:0), EC 3.1.1.5
   2-hexadecanoyl-sn-glycerol 3-phosphate + Water → Glycerol 3-phosphate + 2 proton + Hexadecanoate (n-C16:0)  (cytosol)
   Genes: WP_000487654.1 or ECOLC_RS22560
   MetaNetX MNXR83224

183. Lysophospholipase L2 (2-acylglycerophosphotidate, n-C16:1), EC 3.1.1.5
   2-hexadec-9-enoyl-sn-glycerol 3-phosphate + Water → Glycerol 3-phosphate + 2 proton + Hexadecenoate (n-C16:1)  (cytosol)
   Genes: ECOLC_RS22560 or WP_000487654.1
   MetaNetX MNXR80385

184. Lysophospholipase L2 (2-acylglycerophosphotidate, n-C18:0), EC 3.1.1.5
   2-octadecanoyl-sn-glycerol 3-phosphate + Water → Glycerol 3-phosphate + 2 proton + octadecanoate (n-C18:0)  (cytosol)
   Genes: WP_000487654.1 or ECOLC_RS22560
   MetaNetX MNXR83225

185. Lysophospholipase L2 (2-acylglycerophosphotidate, n-C18:1), EC 3.1.1.5
   2-octadec-11-enoyl-sn-glycerol 3-phosphate + Water → Glycerol 3-phosphate + 2 proton + octadecenoate (n-C18:1)  (cytosol)
   Genes: WP_000487654.1 or ECOLC_RS22560
   MetaNetX MNXR69352

186. Lysophospholipase L2 (2-acylglycerophosphoethanolamine, n-C12:0), EC 3.1.1.5
   2-Acyl-sn-glycero-3-phosphoethanolamine (n-C12:0) + Water → laurate + sn-Glycero-3-phosphoethanolamine + proton  (cytosol)
   Genes: WP_000487654.1 or ECOLC_RS22560
   MetaNetX MNXR94217

187. Lysophospholipase L2 (2-acylglycerophosphoethanolamine, n-C14:0), EC 3.1.1.5
   2-Acyl-sn-glycero-3-phosphoethanolamine (n-C14:0) + Water → sn-Glycero-3-phosphoethanolamine + proton + tetradecanoate (n-C14:0)  (cytosol)
   Genes: ECOLC_RS22560 or WP_000487654.1
   MetaNetX MNXR3312

188. Lysophospholipase L2 (2-acylglycerophosphoethanolamine, n-C14:1), EC 3.1.1.5
   2-Acyl-sn-glycero-3-phosphoethanolamine (n-C14:1) + Water → sn-Glycero-3-phosphoethanolamine + proton + tetradecenoate (n-C14:1)  (cytosol)
   Genes: WP_000487654.1 or ECOLC_RS22560
   MetaNetX MNXR94218

189. Lysophospholipase L2 (2-acylglycerophosphoethanolamine, n-C16:0), EC 3.1.1.5
   2-Acyl-sn-glycero-3-phosphoethanolamine (n-C16:0) + Water → sn-Glycero-3-phosphoethanolamine + proton + Hexadecanoate (n-C16:0)  (cytosol)
   Genes: WP_000487654.1 or ECOLC_RS22560
   MetaNetX MNXR69370

190. Lysophospholipase L2 (2-acylglycerophosphoethanolamine, n-C16:1), EC 3.1.1.5
   2-Acyl-sn-glycero-3-phosphoethanolamine (n-C16:1) + Water → sn-Glycero-3-phosphoethanolamine + proton + Hexadecenoate (n-C16:1)  (cytosol)
   Genes: ECOLC_RS22560 or WP_000487654.1
   MetaNetX MNXR94219

191. Lysophospholipase L2 (2-acylglycerophosphoethanolamine, n-C18:0), EC 3.1.1.5
   2-Acyl-sn-glycero-3-phosphoethanolamine (n-C18:0) + Water → sn-Glycero-3-phosphoethanolamine + proton + octadecanoate (n-C18:0)  (cytosol)
   Genes: WP_000487654.1 or ECOLC_RS22560
   MetaNetX MNXR69371

192. Lysophospholipase L2 (2-acylglycerophosphoethanolamine, n-C18:1), EC 3.1.1.5
   2-Acyl-sn-glycero-3-phosphoethanolamine (n-C18:1) + Water → sn-Glycero-3-phosphoethanolamine + proton + octadecenoate (n-C18:1)  (cytosol)
   Genes: WP_000487654.1 or ECOLC_RS22560
   MetaNetX MNXR94220

193. Lysophospholipase L2 (2-acylglycerophosphoglycerol, n-C12:0), EC 3.1.1.5
   2-Acyl-sn-glycero-3-phosphoglycerol (n-C12:0) + Water → laurate + Glycerophosphoglycerol + proton  (cytosol)
   Genes: WP_000487654.1 or ECOLC_RS22560
   MetaNetX MNXR94221

194. Lysophospholipase L2 (2-acylglycerophosphoglycerol, n-C14:0), EC 3.1.1.5
   2-Acyl-sn-glycero-3-phosphoglycerol (n-C14:0) + Water → Glycerophosphoglycerol + proton + tetradecanoate (n-C14:0)  (cytosol)
   Genes: WP_000487654.1 or ECOLC_RS22560
   MetaNetX MNXR94222

195. Lysophospholipase L2 (2-acylglycerophosphoglycerol, n-C14:1), EC 3.1.1.5
   2-Acyl-sn-glycero-3-phosphoglycerol (n-C14:1) + Water → Glycerophosphoglycerol + proton + tetradecenoate (n-C14:1)  (cytosol)
   Genes: WP_000487654.1 or ECOLC_RS22560
   MetaNetX MNXR94223

196. Lysophospholipase L2 (2-acylglycerophosphoglycerol, n-C16:0), EC 3.1.1.5
   2-Acyl-sn-glycero-3-phosphoglycerol (n-C16:0) + Water → Glycerophosphoglycerol + proton + Hexadecanoate (n-C16:0)  (cytosol)
   Genes: WP_000487654.1 or ECOLC_RS22560
   MetaNetX MNXR94224

197. Lysophospholipase L2 (2-acylglycerophosphoglycerol, n-C16:1), EC 3.1.1.5
   2-Acyl-sn-glycero-3-phosphoglycerol (n-C16:1) + Water → Glycerophosphoglycerol + proton + Hexadecenoate (n-C16:1)  (cytosol)
   Genes: WP_000487654.1 or ECOLC_RS22560
   MetaNetX MNXR94225

198. Lysophospholipase L2 (2-acylglycerophosphoglycerol, n-C18:0), EC 3.1.1.5
   2-Acyl-sn-glycero-3-phosphoglycerol (n-C18:0) + Water → Glycerophosphoglycerol + proton + octadecanoate (n-C18:0)  (cytosol)
   Genes: ECOLC_RS22560 or WP_000487654.1
   MetaNetX MNXR94226

199. Lysophospholipase L2 (2-acylglycerophosphoglycerol, n-C18:1), EC 3.1.1.5
   2-Acyl-sn-glycero-3-phosphoglycerol (n-C18:1) + Water → Glycerophosphoglycerol + proton + octadecenoate (n-C18:1)  (cytosol)
   Genes: WP_000487654.1 or ECOLC_RS22560
   MetaNetX MNXR94227

200. Serine-phosphoethanolamine ethanolaminephosphohydrolase
   Water + Serine phosphoethanolamine ⇌ O-phosphonatoethanaminium(1-) + proton + L-serine  (cytosol)
   Genes: ECOLC_RS03535

201. Phosphoethanolamine Cytidyltransferase, EC 2.7.7.14
   CTP + O-phosphonatoethanaminium(1-) + proton → CDP-ethanolamine(1-) + Diphosphate  (cytosol)
   Genes: ECOLC_RS16185
   Rhea 24595; KEGG R02038; MetaNetX MNXR102498

202. Alkyl Acylglycerol Phosphoethanolamine Transferase
   1-alkyl 2-acylglycerol + CDP-ethanolamine(1-) + proton → 1-alkyl 2-acylglycerol 3-phosphoethanolamine + CMP + Water  (cytosol)
   Genes: WP_000964131.1 or ECOLC_RS19170

203. S-Adenosyl-L-Methionine:Ethanolamine-Phosphate N-Methyltransferase, EC 2.1.1.103
   S-Adenosyl-L-methionine + O-phosphonatoethanaminium(1-) ⇌ N-methylethanolaminium phosphate(1-) + S-Adenosyl-L-homocysteine + proton  (cytosol)
   Genes: WP_000139048.1
   KEGG R02037; MetaNetX MNXR105345

204. CTP:N-methylethanolamine-phosphate cytidylyltransferase
   N-methylethanolaminium phosphate(1-) + CTP + proton ⇌ CDP-N-methylethanolamine + Diphosphate  (cytosol)
   Genes: WP_000246138.1 or ECOLC_RS05150

Subsystem: Glycerophospholipid metabolism